One subsystem of filtered-Reactions.tbl (DriesClose/Validation-PaRMMoSaHN), a genome-scale metabolic model of an organism or community that the file does not name: 19 reactions and 2 genes.

- CoA + 3-Oxoadipyl-CoA -> Acetyl-CoA + Succinyl-CoA in the cytosol. Succinyl-CoA:acetyl-CoA C-acyltransferase (EC 2.3.1.9, 2.3.1.16), encoded by EABAIN_08110 or EABAIN_09725. KEGG R00829; MetaNetX MNXR94967.
- Acetyl-CoA + Propionyl-CoA <-> CoA + 2-Methylacetoacetyl-CoA in the cytosol. acetyl-CoA:propanoyl-CoA 2-C-acetyltransferase (EC 2.3.1.9, 2.3.1.16), encoded by EABAIN_08110 or EABAIN_09725. KEGG R00927; MetaNetX MNXR95195.
- Acetyl-CoA + Butyryl-CoA <-> CoA + 3-Oxohexanoyl-CoA in the cytosol. butanoyl-CoA:acetyl-CoA C-butanoyltransferase (EC 2.3.1.9, 2.3.1.16), encoded by EABAIN_08110 or EABAIN_09725. KEGG R01177; MetaNetX MNXR95196.
- Acetyl-CoA + Octanoyl-CoA <-> CoA + 3-Oxodecanoyl-CoA in the cytosol. Octanoyl-CoA:acetyl-CoA C-acyltransferase (EC 2.3.1.9, 2.3.1.16), encoded by EABAIN_08110 or EABAIN_09725. KEGG R03778; MetaNetX MNXR95198.
- Acetyl-CoA + Myristoyl-CoA <-> CoA + 3-Oxopalmitoyl-CoA in the cytosol. myristoyl-CoA:acetylCoA C-myristoyltransferase (EC 2.3.1.9, 2.3.1.16), encoded by EABAIN_08110 or EABAIN_09725. KEGG R03991; MetaNetX MNXR95203.
- Acetyl-CoA + Decanoyl-CoA <-> CoA + 3-Oxododecanoyl-CoA in the cytosol. Decanoyl-CoA:acetyl-CoA C-acyltransferase (EC 2.3.1.9, 2.3.1.16), encoded by EABAIN_08110 or EABAIN_09725. KEGG R04742; MetaNetX MNXR95200.
- Acetyl-CoA + Hexanoyl-CoA <-> CoA + 3-Oxooctanoyl-CoA in the cytosol. Hexanoyl-CoA:acetyl-CoA C-acyltransferase (EC 2.3.1.9, 2.3.1.16), encoded by EABAIN_08110 or EABAIN_09725. KEGG R04747; MetaNetX MNXR109092.
- CoA + Benzoyl acetyl-CoA <-> H+ + Acetyl-CoA + Benzoyl-CoA in the cytosol. rxn03796 (EC 2.3.1.9, 2.3.1.16), encoded by EABAIN_08110 or EABAIN_09725. KEGG R05506; MetaNetX MNXR109642.
- Acetyl-CoA + Acyl-CoA <-> CoA + 3-Oxoacyl-CoA in the cytosol. Acyl-CoA:acetyl-CoA C-acyltransferase (EC 2.3.1.9, 2.3.1.16), encoded by EABAIN_08110 or EABAIN_09725. KEGG R00391; MetaNetX MNXR100928.
- Acetyl-CoA + Lauroyl-CoA <-> CoA + 3-Oxotetradecanoyl-CoA in the cytosol. Lauroyl-CoA:acetyl-CoA C-acyltransferase (EC 2.3.1.9, 2.3.1.16), encoded by EABAIN_08110 or EABAIN_09725. KEGG R03858; MetaNetX MNXR95201.
- Acetyl-CoA + OPC6-CoA <-> CoA + 3-Oxo-OPC8-CoA in the cytosol. rxn07681 (EC 2.3.1.9, 2.3.1.16), encoded by EABAIN_08110 or EABAIN_09725. KEGG R07891; MetaNetX MNXR111474.
- Acetyl-CoA + OPC4-CoA <-> CoA + 3-Oxo-OPC6-CoA in the cytosol. rxn07685 (EC 2.3.1.9, 2.3.1.16), encoded by EABAIN_08110 or EABAIN_09725. KEGG R07895; MetaNetX MNXR111478.
- Acetyl-CoA + (+)-7-Isojasmonic acid CoA <-> CoA + 3-Oxo-OPC4-CoA in the cytosol. rxn07689 (EC 2.3.1.9, 2.3.1.16), encoded by EABAIN_08110 or EABAIN_09725. KEGG R07899; MetaNetX MNXR111482.
- Acetyl-CoA + (4Z,7Z,10Z,13Z,16Z,19Z)-Docosahexaenoyl-CoA <-> CoA + (6Z,9Z,12Z,15Z,18Z,21Z)-3-Oxotetracosahexa-6,9,12,15,18,21-enoyl-CoA in the cytosol. rxn07727 (EC 2.3.1.9, 2.3.1.16), encoded by EABAIN_08110 or EABAIN_09725. KEGG R07937; MetaNetX MNXR111520.
- Acetyl-CoA + (4Z,7Z,10Z,13Z,16Z)-Docosapentaenoyl-CoA <-> CoA + (6Z,9Z,12Z,15Z,18Z)-3-Oxotetracosapenta-6,9,12,15,18-enoyl-CoA in the cytosol. rxn07743 (EC 2.3.1.9, 2.3.1.16), encoded by EABAIN_08110 or EABAIN_09725. KEGG R07953; MetaNetX MNXR111536.
- CoA + 7-Methyl-3-oxo-6-octenoyl-CoA <-> Acetyl-CoA + 5-Methylhex-4-enoyl-CoA in the cytosol. 7-methyl-3-oxo-6-octenoyl-CoA:acetyl-CoA C-acyltransferase (EC 2.3.1.9, 2.3.1.16), encoded by EABAIN_08110 or EABAIN_09725. KEGG R08091; MetaNetX MNXR111670.
- CoA + 5-Methyl-3-oxo-4-hexenoyl-CoA <-> H+ + Acetyl-CoA + Dimethylacryloyl-CoA in the cytosol. 3-methylcrotonyl-CoA:acetyl-CoA C-acyltransferase (EC 2.3.1.9, 2.3.1.16), encoded by EABAIN_08110 or EABAIN_09725. KEGG R08095; MetaNetX MNXR111674.
- CoA + 3alpha,7alpha-Dihydroxy-5beta-24-oxocholestanoyl-CoA -> Propionyl-CoA + Chenodeoxyglycocholoyl-CoA in the cytosol. acetyl-CoA C-acyltransferase, putative / 3-ketoacyl-CoA thiolase, putative (EC 2.3.1.9, 2.3.1.16), encoded by EABAIN_08110 or EABAIN_09725.
- CoA + 3-Oxostearoyl-CoA -> H+ + Acetyl-CoA + Palmitoyl-CoA in the cytosol. 3-ketoacyl-CoA thiolase (EC 2.3.1.9, 2.3.1.16), encoded by EABAIN_08110 or EABAIN_09725.

Genes: EABAIN_08110, EABAIN_09725

Subsystem: 9-cis, 11-trans-octadecadienoyl-CoA degradation (isomerase-dependent, yeast)